Generated by homology with MetaCyc database (JunGeng/Microbiota-D3): CMP-8-amino-3,8-dideoxy-D-manno-octulosonate biosynthesis
Organism: Alistipes sp. HGB5
4 reactions and 4 genes.

- D-arabinofuranose 5-phosphate + phosphoenolpyruvate + H2O => 3-deoxy-D-manno-octulosonate 8-phosphate + phosphate in the system. 3-deoxy-D-manno-octulosonate 8-phosphate synthase;3-deoxy-8-phosphooctulonate synthase (EC 2.5.1.55), encoded by WP_009598715.1.
- 3-deoxy-D-manno-octulosonate 8-phosphate + H2O => 3-deoxy-alpha-D-manno-2-octulosonate + phosphate in the system. 3-deoxy-D-manno-octulosonate 8-phosphate phosphatase (EC 3.1.3.45), encoded by WP_009599161.1.
- aldehydo-D-arabinose 5-phosphate <=> D-ribulose 5-phosphate in the system. arabinose-5-phosphate isomerase;D-arabinose 5-phosphate isomerase (EC 5.3.1.13), encoded by WP_009598708.1.
- 8-amino-3,8-dideoxy-alpha-D-manno-octulosonate + CTP => CMP-8-amino-3,8-dideoxy-alpha-D-manno-octulosonate + diphosphate in the system. 8-amino-3,8-dideoxy-manno-octulosonate cytidylyltransferase (EC 2.7.7.90), encoded by WP_009598688.1.